Tryptophan metabolism in Helicobacter pylori HLJHP253
Subsystem of AGORA2 Helicobacter pylori HLJHP253, a genome-scale metabolic model of Helicobacter pylori HLJHP253, version 2.01. It holds 13 reactions and 20 genes.
Reactions are grouped by the subsystem they have in other AGORA2 strains.

- 2 Acetyl-CoA <-> Acetoacetyl-CoA + CoA in the cytoplasm. Acetyl Coenzyme A C-Acetyltransferase (EC 2.3.1.9), encoded by B444_RS0102390 or WP_017283766.1 or B444_RS0102390.
- 2-aminomuconate(2-) + H2O + H+ + NADPH -> 2-oxoadipate(2-) + NADP+ + Ammonium in the cytoplasm. 2-Aminomuconate Reductase (EC 1.5.1.-), encoded by WP_017284207.1.
- chorismate + L-glutamine -> anthranilate + L-glutamate + H+ + Pyruvate in the cytoplasm. anthranilate synthase (EC 4.1.3.27), encoded by 1214223.3.1514_2.peg or 1214223.3.1515_1.peg.
- anthranilate + 5-Phospho-alpha-D-ribose 1-diphosphate -> Diphosphate + N-(5-Phospho-D-ribosyl)anthranilate in the cytoplasm. anthranilate phosphoribosyltransferase (EC 2.4.2.18), encoded by 1214223.3.1513_5.peg.
- N-(5-Phospho-D-ribosyl)anthranilate <-> 1-(2-Carboxyphenylamino)-1-deoxy-D-ribulose 5-phosphate in the cytoplasm. phosphoribosylanthranilate isomerase (EC 5.3.1.24), encoded by 1214223.3.1512_9_6.peg.
- 1-(2-Carboxyphenylamino)-1-deoxy-D-ribulose 5-phosphate + H+ -> C-(3-Indolyl)-glycerol 3-phosphate + CO2 + H2O in the cytoplasm. indole-3-glycerol-phosphate synthase (EC 4.1.1.48), encoded by 1214223.3.1512_9_6.peg.
- C-(3-Indolyl)-glycerol 3-phosphate + L-serine -> Glyceraldehyde 3-phosphate + H2O + L-tryptophan in the cytoplasm. tryptophan synthase (indoleglycerol phosphate) (EC 4.2.1.20), encoded by 1214223.3.1510_10.peg or 1214223.3.1511_11.peg.
- C-(3-Indolyl)-glycerol 3-phosphate <-> Glyceraldehyde 3-phosphate + Indole in the cytoplasm. (1S,2R)-1-C-(indol-3-yl)glycerol 3-phosphate (EC 4.2.1.20), encoded by (B444_RS0100185 and B444_RS0100190) or B444_RS0104850.
- Indole + L-serine -> H2O + L-tryptophan in the cytoplasm. tryptophan synthase (indole) (EC 4.2.1.122, 4.2.1.20), encoded by (B444_RS0100185 and B444_RS0100190) or B444_RS0104850.
- chorismate + Ammonium -> anthranilate + H2O + H+ + Pyruvate in the cytoplasm. anthranilate synthase 2 (EC 4.1.3.27), encoded by B444_RS0100205 and B444_RS0100210.
- 5-(beta-Formylethyl)-4,6-dihydroxypicolinate + H2O + NADP+ <-> 5-(beta-Carboxyethyl)-4,6-dihydroxypicolinate + 2 H+ + NADPH in the cytoplasm. 5-(2-Formylethyl)-4,6-dihydroxypicolinate: NADP+ Oxidoreductase, encoded by B444_RS0107220 or WP_017284464.1.
- 5-(beta-Formylethyl)-4,6-dihydroxypicolinate + H2O + NAD+ <-> 5-(beta-Carboxyethyl)-4,6-dihydroxypicolinate + 2 H+ + NADH in the cytoplasm. 5-(2-Formylethyl)-4,6-dihydroxypicolinate: NAD+ Oxidoreductase, encoded by B444_RS0107220 or WP_017284464.1.
- 2 3-hydroxyanthranilate + 4 O2 -> Cinnavalininate + 2 Hydrogen peroxide + 4 H+ + 2 superoxide in the cytoplasm. Catalase (EC 1.11.1.6), encoded by WP_017283904.1 or B444_RS0103290 or B444_RS0101330 or WP_017283599.1.

Genes: B444_RS0102390, WP_017283766.1, WP_017284207.1, 1214223.3.1513_5.peg, 1214223.3.1514_2.peg, 1214223.3.1515_1.peg, B444_RS0100205, B444_RS0100210, B444_RS0107220, WP_017284464.1, WP_017283904.1, B444_RS0103290, B444_RS0101330, WP_017283599.1, 1214223.3.1512_9_6.peg, 1214223.3.1510_10.peg, 1214223.3.1511_11.peg, B444_RS0100185, B444_RS0100190, B444_RS0104850